Pathway: Metabolic pathways - Sporosarcina sp. PTS2304 (part 3 of 4)
KEGG pathway spos01100
Organism: Sporosarcina sp. PTS2304 (Prokaryotes > Bacteria > Bacilli > Sporosarcina)
The steps and any description are KEGG's general ones. This genome's genes are matched to them by orthology.
Only part of this genome's gene assignments is listed here.

Further reactions
* all-trans-zeta-Carotene <=> all-trans-Neurosporene. all-trans-zeta-Carotene + Reduced acceptor + Oxygen <=> all-trans-Neurosporene + 2 H2O + Acceptor (R04798, EC 1.3.99.26, 1.3.99.28, 1.3.99.31). Catalysed by phytoene desaturase: crtI.
* all-trans-Neurosporene <=> Lycopene. all-trans-Neurosporene + Reduced acceptor + Oxygen <=> Lycopene + Acceptor + 2 H2O (R04800, EC 1.3.99.26, 1.3.99.31). Catalysed by phytoene desaturase: crtI.
* (S)-2,3,4,5-Tetrahydropyridine-2-carboxylate <=> L-2-Aminoadipate 6-semialdehyde. (S)-2,3,4,5-Tetrahydropyridine-2-carboxylate + H2O <=> L-2-Aminoadipate 6-semialdehyde (R02317, EC 1.4.1.18). Catalysed by lysine 6-dehydrogenase: DV702_15635.
* alpha-D-Glucose 6-phosphate <=> beta-D-Glucose 6-phosphate (R02739, EC 5.3.1.9). Catalysed by glucose-6-phosphate isomerase: DV702_01295.
* L-Glutamate <=> L-Glutamyl-tRNA(Glu). tRNA(Glu) + L-Glutamate + ATP <=> L-Glutamyl-tRNA(Glu) + Diphosphate + AMP (R05578, EC 6.1.1.24). Catalysed by nondiscriminating glutamyl-tRNA synthetase: DV702_12315.
* (S)-4-Amino-5-oxopentanoate <=> 5-Aminolevulinate. 5-Aminolevulinate <=> (S)-4-Amino-5-oxopentanoate (R02272, EC 5.4.3.8). Catalysed by glutamate-1-semialdehyde 2,1-aminomutase: hemL (DV702_06015), DV702_09445.
* Hydroxymethylbilane <=> Uroporphyrinogen III. Hydroxymethylbilane <=> Uroporphyrinogen III + H2O (R03165, EC 4.2.1.75). Catalysed by uroporphyrinogen-III synthase: DV702_06025.
* Coproporphyrinogen III <=> Protoporphyrinogen IX. Coproporphyrinogen III + 2 S-Adenosyl-L-methionine <=> Protoporphyrinogen IX + 2 CO2 + 2 L-Methionine + 2 5'-Deoxyadenosine (R06895, EC 1.3.98.3). Catalysed by oxygen-independent coproporphyrinogen III oxidase: DV702_03975.
* Protoporphyrin <=> Heme. Protoporphyrin + Fe2+ <=> Heme + 2 H+ (R00310, EC 4.98.1.1). Catalysed by protoporphyrin/coproporphyrin ferrochelatase: hemH (DV702_00940).
* Uridine <=> alpha-D-Ribose 1-phosphate. Uridine + Orthophosphate <=> Uracil + alpha-D-Ribose 1-phosphate (R01876, EC 2.4.2.2). Catalysed by pyrimidine-nucleoside phosphorylase: DV702_03230.
* Guanosine <=> alpha-D-Ribose 1-phosphate. Guanosine + Orthophosphate <=> Guanine + alpha-D-Ribose 1-phosphate (R02147, EC 2.4.2.1). Catalysed by purine-nucleoside phosphorylase: deoD (DV702_05290); purine-nucleoside/S-methyl-5'-thioadenosine phosphorylase / adenosine deaminase: pgeF.
* N-Acetyl-L-2-amino-6-oxopimelate <=> N6-Acetyl-LL-2,6-diaminoheptanedioate. N6-Acetyl-LL-2,6-diaminoheptanedioate + 2-Oxoglutarate <=> N-Acetyl-L-2-amino-6-oxopimelate + L-Glutamate (R04467, EC 2.6.1.-). Catalysed by aminotransferase: DV702_10005, DV702_10975, DV702_16700.
* N-Succinyl-2-L-amino-6-oxoheptanedioate <=> N-Succinyl-LL-2,6-diaminoheptanedioate. N-Succinyl-LL-2,6-diaminoheptanedioate + 2-Oxoglutarate <=> N-Succinyl-2-L-amino-6-oxoheptanedioate + L-Glutamate (R04475, EC 2.6.1.17). Catalysed by acetylornithine/N-succinyldiaminopimelate aminotransferase: DV702_07560.
* Adenosyl cobyrinate hexaamide <=> Adenosyl cobinamide. ATP + Adenosyl cobyrinate hexaamide + (R)-1-Aminopropan-2-ol <=> ADP + Orthophosphate + Adenosyl cobinamide (R07302, EC 6.3.1.10). Catalysed by adenosylcobinamide-phosphate synthase: cobD (DV702_15950).
* Adenosyl cobyrinate hexaamide <=> Adenosyl cobinamide phosphate. Adenosyl cobyrinate hexaamide + D-1-Aminopropan-2-ol O-phosphate + ATP <=> Adenosyl cobinamide phosphate + ADP + Orthophosphate (R06529, EC 6.3.1.10). Catalysed by adenosylcobinamide-phosphate synthase: cobD.
* Dimethylbenzimidazole <=> N1-(5-Phospho-alpha-D-ribosyl)-5,6-dimethylbenzimidazole. Nicotinate D-ribonucleotide + Dimethylbenzimidazole <=> Nicotinate + N1-(5-Phospho-alpha-D-ribosyl)-5,6-dimethylbenzimidazole + H+ (R04148, EC 2.4.2.21). Catalysed by nicotinate-nucleotide--dimethylbenzimidazole phosphoribosyltransferase: cobT (DV702_07500).
* Adenosine-GDP-cobinamide + alpha-Ribazole <=> Cobamide coenzyme. Cobamide coenzyme + GMP <=> Adenosine-GDP-cobinamide + alpha-Ribazole (R05223, EC 2.7.8.26). Catalysed by adenosylcobinamide-GDP ribazoletransferase: cobS (DV702_15970).
* Coproporphyrin III <=> Fe-coproporphyrin III. Fe-coproporphyrin III + 2 H+ <=> Coproporphyrin III + Fe2+ (R11329, EC 4.99.1.9). Catalysed by protoporphyrin/coproporphyrin ferrochelatase: hemH.
* (Z)-But-2-ene-1,2,3-tricarboxylate <=> (2S,3R)-3-Hydroxybutane-1,2,3-tricarboxylate. (2S,3R)-3-Hydroxybutane-1,2,3-tricarboxylate <=> (Z)-But-2-ene-1,2,3-tricarboxylate + H2O (R04425, EC 4.2.1.99). Catalysed by aconitate hydratase A / 2-methylisocitrate dehydratase: acnA.
* L-Leucine <=> 4-Methyl-2-oxopentanoate. L-Leucine + 2-Oxoglutarate <=> 4-Methyl-2-oxopentanoate + L-Glutamate (R01090, EC 2.6.1.42). Catalysed by branched-chain amino acid aminotransferase: DV702_03155, DV702_03795.
* 4-Methyl-2-oxopentanoate + Thiamin diphosphate <=> 3-Methyl-1-hydroxybutyl-ThPP + CO2 (R07601, EC 1.2.4.4). Catalysed by 2-oxoisovalerate dehydrogenase E1 component subunit beta: DV702_04635.
* 3-Methyl-1-hydroxybutyl-ThPP + Enzyme N6-(lipoyl)lysine <=> [Dihydrolipoyllysine-residue (2-methylpropanoyl)transferase] S-(3-methylbutanoyl)dihydrolipoyllysine + Thiamin diphosphate (R07602, EC 1.2.4.4). Catalysed by 2-oxoisovalerate dehydrogenase E1 component subunit beta: DV702_04635.
* [Dihydrolipoyllysine-residue (2-methylpropanoyl)transferase] S-(3-methylbutanoyl)dihydrolipoyllysine <=> 3-Methylbutanoyl-CoA + Enzyme N6-(dihydrolipoyl)lysine. 3-Methylbutanoyl-CoA + Enzyme N6-(dihydrolipoyl)lysine <=> CoA + [Dihydrolipoyllysine-residue (2-methylpropanoyl)transferase] S-(3-methylbutanoyl)dihydrolipoyllysine (R04097, EC 2.3.1.168). Catalysed by 2-oxoisovalerate dehydrogenase E2 component (dihydrolipoyl transacylase): DV702_04640.
* D-Mannose 1-phosphate <=> GDP-mannose. GTP + D-Mannose 1-phosphate <=> Diphosphate + GDP-mannose (R00885, EC 2.7.7.13). Catalysed by mannose-1-phosphate guanylyltransferase: DV702_01210.
* D-Glyceraldehyde 3-phosphate + Pyruvate <=> 1-Deoxy-D-xylulose 5-phosphate. Pyruvate + D-Glyceraldehyde 3-phosphate <=> 1-Deoxy-D-xylulose 5-phosphate + CO2 (R05636, EC 2.2.1.7). Catalysed by 1-deoxy-D-xylulose-5-phosphate synthase: DV702_04575.
* 2-C-Methyl-D-erythritol 4-phosphate <=> 4-(Cytidine 5'-diphospho)-2-C-methyl-D-erythritol. 2-C-Methyl-D-erythritol 4-phosphate + CTP <=> 4-(Cytidine 5'-diphospho)-2-C-methyl-D-erythritol + Diphosphate (R05633, EC 2.7.7.60). Catalysed by 2-C-methyl-D-erythritol 4-phosphate cytidylyltransferase: ispD (DV702_12325).
* Oxaloacetate <=> L-Aspartate. L-Aspartate + 2-Oxoglutarate <=> Oxaloacetate + L-Glutamate (R00355, EC 2.6.1.1). Catalysed by aspartate aminotransferase: DV702_03590.
* Anthraniloyl-CoA <=> 2-Methylquinolin-4-ol. Anthraniloyl-CoA + 2 Malonyl-CoA <=> 2-Methylquinolin-4-ol + 3 CO2 + 3 CoA (R12049, EC 2.3.1.-). Catalysed by acyl carrier protein: DV702_02430.
* Indoleglycerol phosphate <=> Indole. Indoleglycerol phosphate <=> Indole + D-Glyceraldehyde 3-phosphate (R02340, EC 4.2.1.20). Catalysed by tryptophan synthase alpha chain: DV702_12560; tryptophan synthase beta chain: trpB (DV702_12565).
* D-4'-Phosphopantothenate <=> (R)-4'-Phosphopantothenoyl-L-cysteine. CTP + D-4'-Phosphopantothenate + L-Cysteine <=> CMP + Diphosphate + (R)-4'-Phosphopantothenoyl-L-cysteine (R04231, EC 6.3.2.5). Catalysed by phosphopantothenoylcysteine decarboxylase / phosphopantothenate---cysteine ligase: coaBC (DV702_02335).
* (R)-4'-Phosphopantothenoyl-L-cysteine <=> Pantetheine 4'-phosphate. (R)-4'-Phosphopantothenoyl-L-cysteine <=> Pantetheine 4'-phosphate + CO2 (R03269, EC 4.1.1.36). Catalysed by phosphopantothenoylcysteine decarboxylase / phosphopantothenate---cysteine ligase: coaBC.
* Nitrous oxide <=> Nitrogen. Nitrogen + 2 Ferricytochrome c + H2O <=> Nitrous oxide + 2 Ferrocytochrome c + 2 H+ (R02804, EC 1.7.2.4). Catalysed by nitrous-oxide reductase: nosZ (DV702_00330).
* L-2-Amino-6-oxoheptanedioate <=> meso-2,6-Diaminoheptanedioate. meso-2,6-Diaminoheptanedioate + NADP+ + H2O <=> L-2-Amino-6-oxoheptanedioate + Ammonia + NADPH + H+ (R02755, EC 1.4.1.16). Catalysed by diaminopimelate dehydrogenase: DV702_06375.
* Acetate <=> Acetyl-CoA. ATP + Acetate + CoA <=> AMP + Diphosphate + Acetyl-CoA (R00235, EC 6.2.1.1). Catalysed by acetyl-CoA synthetase: DV702_06750.
* Formate + Tetrahydrofolate <=> 10-Formyltetrahydrofolate. Tetrahydrofolate + Formate + ATP <=> ADP + Orthophosphate + 10-Formyltetrahydrofolate (R00943, EC 6.3.4.3). Catalysed by formate--tetrahydrofolate ligase: DV702_06520.
* 2-Oxo-3-hydroxy-4-phosphobutanoate <=> O-Phospho-4-hydroxy-L-threonine. O-Phospho-4-hydroxy-L-threonine + 2-Oxoglutarate <=> 2-Oxo-3-hydroxy-4-phosphobutanoate + L-Glutamate (R05085, EC 2.6.1.52). Catalysed by phosphoserine aminotransferase: DV702_03065.
* Adenosine <=> Inosine. Adenosine + H2O <=> Inosine + Ammonia (R01560, EC 3.5.4.4). Catalysed by purine-nucleoside/S-methyl-5'-thioadenosine phosphorylase / adenosine deaminase: pgeF.
* Inosine <=> Hypoxanthine. Inosine + Orthophosphate <=> Hypoxanthine + alpha-D-Ribose 1-phosphate (R01863, EC 2.4.2.1). Catalysed by purine-nucleoside phosphorylase: deoD; purine-nucleoside/S-methyl-5'-thioadenosine phosphorylase / adenosine deaminase: pgeF.
* Thiamin monophosphate <=> Thiamine. Thiamin monophosphate + H2O <=> Thiamine + Orthophosphate (R02135, EC 3.1.3.100). Catalysed by ribosome biogenesis GTPase / thiamine phosphate phosphatase: rsgA (DV702_02370).
* UDP-N-acetyl-alpha-D-glucosamine <=> UDP-2-acetamido-2,6-dideoxy-beta-L-arabino-hexos-4-ulose. UDP-N-acetyl-alpha-D-glucosamine <=> UDP-2-acetamido-2,6-dideoxy-beta-L-arabino-hexos-4-ulose + H2O (R09697, EC 4.2.1.115). Catalysed by UDP-N-acetylglucosamine 4,6-dehydratase: pseB (DV702_01090).
* 2-trans,6-trans-Farnesal <=> Farnesoic acid. 2-trans,6-trans-Farnesal + NAD+ + H2O <=> Farnesoic acid + NADH + H+ (R08146, EC 1.2.1.3). Catalysed by aldehyde dehydrogenase (NAD+): DV702_01725, DV702_05140, DV702_05145.
* Carbamoyl phosphate <=> N-Carbamoyl-L-aspartate. Carbamoyl phosphate + L-Aspartate <=> Orthophosphate + N-Carbamoyl-L-aspartate (R01397, EC 2.1.3.2). Catalysed by aspartate carbamoyltransferase catalytic subunit: DV702_02280.
* S-Adenosyl-L-homocysteine <=> S-Ribosyl-L-homocysteine. S-Adenosyl-L-homocysteine + H2O <=> S-Ribosyl-L-homocysteine + Adenine (R00194, EC 3.2.2.9). Catalysed by adenosylhomocysteine nucleosidase: mtnN.
* UDP-N-acetyl-alpha-D-glucosamine <=> UDP-N-acetyl-3-(1-carboxyvinyl)-D-glucosamine. Phosphoenolpyruvate + UDP-N-acetyl-alpha-D-glucosamine <=> UDP-N-acetyl-3-(1-carboxyvinyl)-D-glucosamine + Orthophosphate (R00660, EC 2.5.1.7). Catalysed by UDP-N-acetylglucosamine 1-carboxyvinyltransferase: murA (DV702_16310).
* Ammonia <=> L-Glutamine. ATP + L-Glutamate + Ammonia <=> ADP + Orthophosphate + L-Glutamine (R00253, EC 6.3.1.2). Catalysed by glutamine synthetase: DV702_08790.
* Chorismate <=> Anthranilate. Chorismate + Ammonia <=> Anthranilate + Pyruvate + H2O (R00985, EC 4.1.3.27). Catalysed by anthranilate synthase component I: DV702_12585.
* Chorismate <=> Anthranilate. Chorismate + L-Glutamine <=> Anthranilate + Pyruvate + L-Glutamate (R00986, EC 4.1.3.27). Catalysed by anthranilate synthase component I: DV702_12585.
* Anthranilate <=> N-(5-Phospho-D-ribosyl)anthranilate. N-(5-Phospho-D-ribosyl)anthranilate + Diphosphate <=> Anthranilate + 5-Phospho-alpha-D-ribose 1-diphosphate (R01073, EC 2.4.2.18). Catalysed by anthranilate phosphoribosyltransferase: trpD (DV702_12580).
* 1-(2-Carboxyphenylamino)-1-deoxy-D-ribulose 5-phosphate <=> Indoleglycerol phosphate. 1-(2-Carboxyphenylamino)-1-deoxy-D-ribulose 5-phosphate <=> Indoleglycerol phosphate + CO2 + H2O (R03508, EC 4.1.1.48). Catalysed by indole-3-glycerol phosphate synthase: DV702_12575.
* Indoleglycerol phosphate <=> L-Tryptophan. L-Serine + Indoleglycerol phosphate <=> L-Tryptophan + D-Glyceraldehyde 3-phosphate + H2O (R02722, EC 4.2.1.20). Catalysed by tryptophan synthase alpha chain: DV702_12560; tryptophan synthase beta chain: trpB.
* (2R)-3-Sulfolactate <=> 3-Sulfopyruvate. (2R)-3-Sulfolactate + NAD+ <=> 3-Sulfopyruvate + NADH + H+ (R07136, EC 1.1.1.37). Catalysed by malate dehydrogenase: mdh.
* L-Tyrosine <=> 3-(4-Hydroxyphenyl)pyruvate. L-Tyrosine + 2-Oxoglutarate <=> 3-(4-Hydroxyphenyl)pyruvate + L-Glutamate (R00734, EC 2.6.1.1, 2.6.1.9). Catalysed by aspartate aminotransferase: DV702_03590; histidinol-phosphate aminotransferase: DV702_03480, DV702_07290.
* L-Aspartate <=> Iminoaspartate. L-Aspartate + NAD+ <=> Iminoaspartate + NADH + H+ (R07410, EC 1.4.1.21). Catalysed by aspartate dehydrogenase: nadX (DV702_10780).
* L-Aspartate <=> Iminoaspartate. L-Aspartate + NADP+ <=> Iminoaspartate + NADPH + H+ (R07407, EC 1.4.1.21). Catalysed by aspartate dehydrogenase: nadX.
* O-Phospho-L-homoserine <=> L-Threonine. O-Phospho-L-homoserine + H2O <=> L-Threonine + Orthophosphate (R01466, EC 4.2.3.1). Catalysed by threonine synthase: DV702_13790.
* Nitrate <=> Nitrite. Nitrite + Acceptor + H2O <=> Nitrate + Reduced acceptor (R00798, EC 1.7.99.-). Catalysed by nitrate reductase / nitrite oxidoreductase, beta subunit: narH (DV702_15515); nitrate reductase gamma subunit: narI (DV702_15525).
* GTP <=> (8S)-3',8-Cyclo-7,8-dihydroguanosine 5'-triphosphate. GTP + S-Adenosyl-L-methionine + Reduced acceptor <=> (8S)-3',8-Cyclo-7,8-dihydroguanosine 5'-triphosphate + 5'-Deoxyadenosine + L-Methionine + Acceptor (R09394, EC 4.1.99.22). Catalysed by GTP 3',8-cyclase: moaA (DV702_15595).
* (8S)-3',8-Cyclo-7,8-dihydroguanosine 5'-triphosphate <=> Precursor Z. (8S)-3',8-Cyclo-7,8-dihydroguanosine 5'-triphosphate + H2O <=> Precursor Z + Diphosphate (R11372, EC 4.6.1.17). Catalysed by cyclic pyranopterin monophosphate synthase: moaC (DV702_15565).
* Molybdopterin <=> Adenylated molybdopterin. ATP + Molybdopterin <=> Diphosphate + Adenylated molybdopterin (R09726, EC 2.7.7.75). Catalysed by molybdopterin adenylyltransferase: DV702_15560.
* 3-Aminopropanal <=> beta-Alanine. 3-Aminopropanal + NAD+ + H2O <=> beta-Alanine + NADH + H+ (R00904, EC 1.2.1.3). Catalysed by aldehyde dehydrogenase (NAD+): DV702_01725, DV702_05140, DV702_05145.
* 8-Amino-7-(carboxyamino)nonanoate <=> Dethiobiotin. 8-Amino-7-(carboxyamino)nonanoate + ATP <=> Dethiobiotin + ADP + Orthophosphate (R12934, EC 6.3.3.3). Catalysed by dethiobiotin synthetase: bioD.
* GDP-mannose <=> GDP-4-dehydro-6-deoxy-D-mannose. GDP-mannose <=> GDP-4-dehydro-6-deoxy-D-mannose + H2O (R00888, EC 4.2.1.47). Catalysed by GDPmannose 4,6-dehydratase: gmd (DV702_01165).
* S-Adenosyl-L-methionine <=> S-Adenosyl-L-homocysteine. S-Adenosyl-L-methionine + DNA cytosine <=> S-Adenosyl-L-homocysteine + 5-Methylcytosine in DNA (R04858, EC 2.1.1.37). Catalysed by DNA (cytosine-5)-methyltransferase 1: DV702_10115.
* Agmatine <=> Putrescine. Agmatine + H2O <=> Putrescine + Urea (R01157, EC 3.5.3.11). Catalysed by agmatinase: speB (DV702_09725).
* N4-Acetylaminobutanal <=> 4-Acetamidobutanoate. N4-Acetylaminobutanal + NAD+ + H2O <=> 4-Acetamidobutanoate + NADH + H+ (R05050, EC 1.2.1.3). Catalysed by aldehyde dehydrogenase (NAD+): DV702_01725, DV702_05140, DV702_05145.
* UDP-alpha-D-galactose <=> UDP-glucose. UDP-glucose <=> UDP-alpha-D-galactose (R00291, EC 5.1.3.2). Catalysed by UDP-glucose 4-epimerase: galE (DV702_01095).
* 2,5-Dioxopentanoate <=> 2-Oxoglutarate. 2,5-Dioxopentanoate + NADP+ + H2O <=> 2-Oxoglutarate + NADPH + H+ (R00264, EC 1.2.1.3). Catalysed by aldehyde dehydrogenase (NAD+): DV702_01725, DV702_05140, DV702_05145.
* Chorismate <=> Prephenate (R01715, EC 5.4.99.5). Catalysed by chorismate mutase: aroH (DV702_03475); 3-deoxy-7-phosphoheptulonate synthase / chorismate mutase: aroF.
* Phenylpyruvate <=> L-Phenylalanine. L-Phenylalanine + 2-Oxoglutarate <=> Phenylpyruvate + L-Glutamate (R00694, EC 2.6.1.1, 2.6.1.9). Catalysed by aspartate aminotransferase: DV702_03590; histidinol-phosphate aminotransferase: DV702_03480, DV702_07290.
* Isocitrate <=> Citrate. Citrate <=> Isocitrate (R01324, EC 4.2.1.3). Catalysed by aconitate hydratase A / 2-methylisocitrate dehydratase: acnA.
* L-Glutamate 5-semialdehyde <=> L-Glutamate. L-Glutamate 5-semialdehyde + NADP+ + H2O <=> L-Glutamate + NADPH + H+ (R13148, EC 1.2.1.88). Catalysed by 1-pyrroline-5-carboxylate dehydrogenase: pruA (DV702_07975).
* N,N'-Diacetyllegionaminate <=> CMP-N,N'-diacetyllegionaminate. CTP + N,N'-Diacetyllegionaminate <=> CMP-N,N'-diacetyllegionaminate + Diphosphate (R10182, EC 2.7.7.82). Catalysed by CMP-N,N'-diacetyllegionaminic acid synthase: DV702_01120.
* Nitrate <=> Nitrite. Nitrate + Hydroquinone <=> Nitrite + Quinone + H2O (R09497, EC 1.7.5.1). Catalysed by nitrate reductase / nitrite oxidoreductase, beta subunit: narH; nitrate reductase gamma subunit: narI.
* D-Glucose 1-phosphate <=> D-Glucose 6-phosphate (R08639, EC 5.4.2.2). Catalysed by phosphoglucomutase: DV702_01300.
* UDP-N-acetyl-alpha-D-glucosamine <=> UDP-N-acetyl-D-mannosamine (R00420, EC 5.1.3.14). Catalysed by UDP-N-acetylglucosamine 2-epimerase (non-hydrolysing): DV702_16255.
* Hexadecanoic acid <=> Palmitoyl-CoA. ATP + Hexadecanoic acid + CoA <=> AMP + Palmitoyl-CoA + Diphosphate (R01280, EC 6.2.1.3). Catalysed by long-chain-fatty-acid---CoA ligase: DV702_00990.
* 2-Oxoadipate <=> Glutaryl-CoA. 2-Oxoadipate + CoA + NAD+ <=> Glutaryl-CoA + CO2 + NADH + H+ (R01933, EC 1.2.1.-). Catalysed by dihydrolipoyl dehydrogenase: lpdA.
* Glucosyl-4,4'-diaponeurosporenoate <=> Staphyloxanthin (R07656, EC 2.3.1.-). Catalysed by glycosyl-4,4'-diaponeurosporenoate acyltransferase: DV702_13340.
* Malonyl-[acyl-carrier protein] + Hexadecanoyl-[acp] <=> 3-Oxostearoyl-[acp]. Hexadecanoyl-[acp] + Malonyl-[acyl-carrier protein] <=> 3-Oxostearoyl-[acp] + Acyl-carrier protein + CO2 (R07762, EC 2.3.1.179). Catalysed by 3-oxoacyl-[acyl-carrier-protein] synthase II: fabF.
* 3-Oxostearoyl-[acp] <=> (3R)-3-Hydroxyoctadecanoyl-[acyl-carrier protein]. 3-Oxostearoyl-[acp] + NADPH + H+ <=> (3R)-3-Hydroxyoctadecanoyl-[acyl-carrier protein] + NADP+ (R07763, EC 1.1.1.100). Catalysed by 3-oxoacyl-[acyl-carrier protein] reductase: DV702_01235.
* (3R)-3-Hydroxyoctadecanoyl-[acyl-carrier protein] <=> (2E)-Octadecenoyl-[acp]. (3R)-3-Hydroxyoctadecanoyl-[acyl-carrier protein] <=> (2E)-Octadecenoyl-[acp] + H2O (R07764, EC 2.3.1.-, 4.2.1.-). Catalysed by 3-hydroxyacyl-[acyl-carrier-protein] dehydratase: fabZ.
* Octanoic acid <=> [Lipoyl-carrier protein E2]-N6-octanoyl-L-lysine. ATP + Octanoic acid + Lipoyl-carrier protein E2 <=> [Lipoyl-carrier protein E2]-N6-octanoyl-L-lysine + AMP + Diphosphate (R12429, EC 6.3.1.20). Catalysed by lipoate---protein ligase: DV702_00960.
* Retinol <=> Retinal. Retinol + NAD+ <=> Retinal + NADH + H+ (R02124, EC 1.1.1.1). Catalysed by S-(hydroxymethyl)glutathione dehydrogenase / alcohol dehydrogenase: DV702_13485; alcohol dehydrogenase, propanol-preferring: DV702_04815.
* CoA <=> Acyl-carrier protein. CoA + Apo-[acyl-carrier protein] <=> Adenosine 3',5'-bisphosphate + Acyl-carrier protein (R01625, EC 2.7.8.7). Catalysed by holo-[acyl-carrier protein] synthase: acpS (DV702_11505).
* Acetoacetyl-CoA <=> Acetoacetate. Succinyl-CoA + Acetoacetate <=> Succinate + Acetoacetyl-CoA (R00410, EC 2.8.3.5). Catalysed by 3-oxoacid CoA-transferase subunit A: DV702_13220.
* Propanoyl-CoA <=> Propanoyl phosphate. Propanoyl-CoA + Orthophosphate <=> Propanoyl phosphate + CoA (R00921, EC 2.3.1.8). Catalysed by phosphate acetyltransferase: pta.
* Propanoyl-CoA <=> Enzyme N6-(S-propyldihydrolipoyl)lysine. Propanoyl-CoA + Enzyme N6-(dihydrolipoyl)lysine <=> CoA + Enzyme N6-(S-propyldihydrolipoyl)lysine (R10998, EC 2.3.1.168). Catalysed by 2-oxoisovalerate dehydrogenase E2 component (dihydrolipoyl transacylase): DV702_04640.
* Fumarate <=> L-Aspartate. L-Aspartate <=> Fumarate + Ammonia (R00490, EC 4.3.1.1). Catalysed by aspartate ammonia-lyase: aspA (DV702_01000).
* L-Glutamate <=> (S)-1-Pyrroline-5-carboxylate. (S)-1-Pyrroline-5-carboxylate + NAD+ + 2 H2O <=> L-Glutamate + NADH + H+ (R00707, EC 1.2.1.88). Catalysed by 1-pyrroline-5-carboxylate dehydrogenase: pruA.
* (4R)-4-Hydroxy-2-oxoglutarate <=> L-erythro-4-Hydroxyglutamate. L-erythro-4-Hydroxyglutamate + 2-Oxoglutarate <=> (4R)-4-Hydroxy-2-oxoglutarate + L-Glutamate (R05052, EC 2.6.1.1). Catalysed by aspartate aminotransferase: DV702_03590.
* L-erythro-4-Hydroxyglutamate <=> L-1-Pyrroline-3-hydroxy-5-carboxylate. L-1-Pyrroline-3-hydroxy-5-carboxylate + NAD+ + 2 H2O <=> L-erythro-4-Hydroxyglutamate + NADH + H+ (R04444, EC 1.2.1.88). Catalysed by 1-pyrroline-5-carboxylate dehydrogenase: pruA.
* L-erythro-4-Hydroxyglutamate <=> L-1-Pyrroline-3-hydroxy-5-carboxylate. L-1-Pyrroline-3-hydroxy-5-carboxylate + NADP+ + 2 H2O <=> L-erythro-4-Hydroxyglutamate + NADPH + H+ (R04445, EC 1.2.1.88). Catalysed by 1-pyrroline-5-carboxylate dehydrogenase: pruA.
* L-erythro-4-Hydroxyglutamate <=> L-4-Hydroxyglutamate semialdehyde. L-erythro-4-Hydroxyglutamate + NADH + H+ <=> L-4-Hydroxyglutamate semialdehyde + NAD+ + H2O (R05051, EC 1.2.1.88). Catalysed by 1-pyrroline-5-carboxylate dehydrogenase: pruA.
* (4R)-4-Hydroxy-2-oxoglutarate <=> L-erythro-4-Hydroxyglutamate. D-Aspartate + (4R)-4-Hydroxy-2-oxoglutarate <=> Oxaloacetate + L-erythro-4-Hydroxyglutamate (R05053, EC 2.6.1.21). Catalysed by D-alanine transaminase: dat (DV702_06915).
* Pyridoxine <=> Pyridoxine phosphate. ATP + Pyridoxine <=> ADP + Pyridoxine phosphate (R01909, EC 2.7.1.35). Catalysed by pyridoxine kinase: thiD (DV702_15835).
* Acetate <=> Acetyl-CoA. ATP + Acetate + CoA <=> ADP + Acetyl-CoA + Orthophosphate (R00229, EC 6.2.1.13). Catalysed by acetate---CoA ligase (ADP-forming): DV702_05105.
* Acetate <=> Acetyl adenylate. ATP + Acetate <=> Diphosphate + Acetyl adenylate (R00316, EC 6.2.1.1). Catalysed by acetyl-CoA synthetase: DV702_06750.
* Acetyl adenylate <=> Acetyl-CoA. Acetyl adenylate + CoA <=> AMP + Acetyl-CoA (R00236, EC 6.2.1.1). Catalysed by acetyl-CoA synthetase: DV702_06750.
* Acetaldehyde <=> Acetate. Acetaldehyde + NAD+ + H2O <=> Acetate + NADH + H+ (R00710, EC 1.2.1.3). Catalysed by aldehyde dehydrogenase (NAD+): DV702_01725, DV702_05140, DV702_05145.
* Acetaldehyde <=> Acetate. Acetaldehyde + NADP+ + H2O <=> Acetate + NADPH + H+ (R00711, EC 1.2.1.-). Catalysed by aldehyde dehydrogenase: DV702_12415.
* Pyruvate <=> (R)-Lactate. (R)-Lactate + 2 Ferricytochrome c <=> Pyruvate + 2 Ferrocytochrome c + 2 H+ (R00197, EC 1.1.2.4). Catalysed by D-lactate dehydrogenase (cytochrome): DV702_00480, DV702_08725.
* Pyruvate <=> Acetyl-CoA. Pyruvate + CoA + NAD+ <=> Acetyl-CoA + CO2 + NADH + H+ (R00209, EC 1.2.1.104). Catalysed by pyruvate dehydrogenase E1 component subunit alpha: pdhA (DV702_01885); pyruvate dehydrogenase E1 component subunit beta: DV702_01890; dihydrolipoyl dehydrogenase: lpdA; pyruvate dehydrogenase E2 component (dihydrolipoyllysine-residue acetyltransferase): DV702_01895.
* Pyruvate <=> (S)-Lactate. (S)-Lactate + NAD+ <=> Pyruvate + NADH + H+ (R00703, EC 1.1.1.27). Catalysed by L-lactate dehydrogenase: DV702_00005.
* Pyruvate <=> L-Cysteine. L-Cysteine + H2O <=> Hydrogen sulfide + Pyruvate + Ammonia (R00782, EC 4.4.1.13). Catalysed by cysteine-S-conjugate beta-lyase: DV702_11860.
* L-Cystine <=> Thiocysteine. L-Cystine + H2O <=> Pyruvate + Ammonia + Thiocysteine (R02408, EC 4.4.1.13). Catalysed by cysteine-S-conjugate beta-lyase: DV702_11860.
* L-Cysteate <=> 3-Sulfopyruvate. L-Cysteate + 2-Oxoglutarate <=> 3-Sulfopyruvate + L-Glutamate (R02433, EC 2.6.1.1). Catalysed by aspartate aminotransferase: DV702_03590.
* Pyruvate <=> D-Alanine. D-Alanine + 2-Oxoglutarate <=> Pyruvate + D-Glutamate (R01148, EC 2.6.1.21). Catalysed by D-alanine transaminase: dat.
* Pyruvate <=> D-Alanine. D-Amino acid + Pyruvate <=> 2-Oxo acid + D-Alanine (R01344, EC 2.6.1.21). Catalysed by D-alanine transaminase: dat.
* 3-Sulfinylpyruvate <=> 3-Sulfino-L-alanine. 3-Sulfino-L-alanine + 2-Oxoglutarate <=> 3-Sulfinylpyruvate + L-Glutamate (R02619, EC 2.6.1.1). Catalysed by aspartate aminotransferase: DV702_03590.
* Mercaptopyruvate <=> L-Cysteine. L-Cysteine + 2-Oxoglutarate <=> Mercaptopyruvate + Glutamate (R00896, EC 2.6.1.1). Catalysed by aspartate aminotransferase: DV702_03590.
* Phosphoenolpyruvate <=> Pyruvate. Nucleoside triphosphate + Pyruvate <=> NDP + Phosphoenolpyruvate (R02320, EC 2.7.1.40). Catalysed by pyruvate kinase: pyk.
* L-Threonine O-3-phosphate <=> D-1-Aminopropan-2-ol O-phosphate. L-Threonine O-3-phosphate <=> D-1-Aminopropan-2-ol O-phosphate + CO2 (R06530, EC 4.1.1.81). Catalysed by threonine-phosphate decarboxylase: DV702_15955.
* 2-Oxoglutarate <=> Succinyl-CoA. 2-Oxoglutarate + CoA + NAD+ <=> Succinyl-CoA + CO2 + NADH + H+ (R08549, EC 1.2.1.105). Catalysed by 2-oxoglutarate dehydrogenase E1 component: DV702_05260; dihydrolipoyl dehydrogenase: lpdA.
* (S)-Methylmalonate semialdehyde <=> Methylmalonate. (S)-Methylmalonate semialdehyde + NAD+ + H2O <=> Methylmalonate + NADH + H+ (R03869, EC 1.2.1.3). Catalysed by aldehyde dehydrogenase (NAD+): DV702_01725, DV702_05140, DV702_05145.
* 2-Methylpropanoyl-CoA <=> [Dihydrolipoyllysine-residue (2-methylpropanoyl)transferase] S-(2-methylpropanoyl)dihydrolipoyllysine. 2-Methylpropanoyl-CoA + Enzyme N6-(dihydrolipoyl)lysine <=> CoA + [Dihydrolipoyllysine-residue (2-methylpropanoyl)transferase] S-(2-methylpropanoyl)dihydrolipoyllysine (R02662, EC 2.3.1.168). Catalysed by 2-oxoisovalerate dehydrogenase E2 component (dihydrolipoyl transacylase): DV702_04640.
* D-Phenylalanine <=> Phenylpyruvate. D-Phenylalanine + 2-Oxoglutarate <=> Phenylpyruvate + D-Glutamate (R01582, EC 2.6.1.21). Catalysed by D-alanine transaminase: dat.
* Glycerone phosphate <=> Methylglyoxal. Glycerone phosphate <=> Methylglyoxal + Orthophosphate (R01016, EC 4.2.3.3). Catalysed by methylglyoxal synthase: mgsA (DV702_09210).
* GDP <=> GTP. GTP + Pyruvate <=> GDP + Phosphoenolpyruvate (R00430, EC 2.7.1.40). Catalysed by pyruvate kinase: pyk.
* Guanine <=> GMP. GMP + Diphosphate <=> Guanine + 5-Phospho-alpha-D-ribose 1-diphosphate (R01229, EC 2.4.2.8). Catalysed by hypoxanthine phosphoribosyltransferase: hpt (DV702_14060).
* Xanthine <=> Xanthosine 5'-phosphate. Xanthosine 5'-phosphate + Diphosphate <=> Xanthine + 5-Phospho-alpha-D-ribose 1-diphosphate (R02142, EC 2.4.2.8). Catalysed by hypoxanthine phosphoribosyltransferase: hpt.
* Xanthosine <=> Xanthine. Xanthosine + Orthophosphate <=> Xanthine + alpha-D-Ribose 1-phosphate (R02297, EC 2.4.2.1). Catalysed by purine-nucleoside phosphorylase: deoD.
* Deoxyguanosine <=> Guanine. Deoxyguanosine + Orthophosphate <=> Guanine + 2-Deoxy-D-ribose 1-phosphate (R01969, EC 2.4.2.1). Catalysed by purine-nucleoside phosphorylase: deoD.
* Tetrahydrofolate <=> 10-Formyltetrahydrofolate. 10-Formyltetrahydrofolate + H2O <=> Formate + Tetrahydrofolate (R00944, EC 3.5.1.10). Catalysed by formyltetrahydrofolate deformylase: purU (DV702_03100).
* Adenosine <=> Adenine. Adenosine + Orthophosphate <=> Adenine + alpha-D-Ribose 1-phosphate (R01561, EC 2.4.2.1). Catalysed by purine-nucleoside phosphorylase: deoD; purine-nucleoside/S-methyl-5'-thioadenosine phosphorylase / adenosine deaminase: pgeF.
* AMP <=> Adenine. AMP + Diphosphate <=> Adenine + 5-Phospho-alpha-D-ribose 1-diphosphate (R00190, EC 2.4.2.7). Catalysed by adenine phosphoribosyltransferase: DV702_05700.
* dATP <=> dADP. dATP + Pyruvate <=> dADP + Phosphoenolpyruvate (R01138, EC 2.7.1.40). Catalysed by pyruvate kinase: pyk.
* Deoxyadenosine <=> Adenine. Deoxyadenosine + Orthophosphate <=> Adenine + 2-Deoxy-D-ribose 1-phosphate (R02557, EC 2.4.2.1). Catalysed by purine-nucleoside phosphorylase: deoD.
* L-Methionine <=> Methanethiol. L-Methionine + H2O <=> Methanethiol + Ammonia + 2-Oxobutanoate (R00654, EC 4.4.1.11). Catalysed by methionine-gamma-lyase: DV702_06800.
* 1-(5'-Phosphoribosyl)-5-amino-4-imidazolecarboxamide <=> 5-Amino-4-imidazolecarboxyamide. 1-(5'-Phosphoribosyl)-5-amino-4-imidazolecarboxamide + Diphosphate <=> 5-Amino-4-imidazolecarboxyamide + 5-Phospho-alpha-D-ribose 1-diphosphate (R04378, EC 2.4.2.7). Catalysed by adenine phosphoribosyltransferase: DV702_05700.
* Hypoxanthine <=> Adenine. Adenine + H2O <=> Hypoxanthine + Ammonia (R01244, EC 3.5.4.2). Catalysed by adenine deaminase: DV702_10240.
* Hypoxanthine <=> Deoxyinosine. Deoxyinosine + Orthophosphate <=> Hypoxanthine + 2-Deoxy-D-ribose 1-phosphate (R02748, EC 2.4.2.1). Catalysed by purine-nucleoside phosphorylase: deoD.
